Sulfur cycle - Marinimicrobium sp. C6131
KEGG pathway mke01320
Organism: Marinimicrobium sp. C6131 (Prokaryotes > Bacteria > other Gammaproteobacteria > Marinimicrobium)
Projected from a reference pathway through KEGG orthologs, so not all of it need apply to this organism.
Class: Pathway map

[Assimilatory sulfate reduction, sulfate => H2S (module M00176, complete in this genome)]
1) Sulfate => Adenylyl sulfate. ATP + Sulfate <=> Diphosphate + Adenylyl sulfate (R00529, EC 2.7.7.4). Catalysed by bifunctional enzyme CysN/CysC: cysN (OOT55_04465); sulfate adenylyltransferase subunit 1: cysN (OOT55_04185); sulfate adenylyltransferase subunit 2: cysD (OOT55_04180), cysD (OOT55_04470).
2) Adenylyl sulfate => 3'-Phosphoadenylyl sulfate. ATP + Adenylyl sulfate <=> ADP + 3'-Phosphoadenylyl sulfate (R00509, EC 2.7.1.25). Catalysed by bifunctional enzyme CysN/CysC: cysN.
3) 3'-Phosphoadenylyl sulfate => Sulfite. Thioredoxin + 3'-Phosphoadenylyl sulfate <=> Thioredoxin disulfide + Sulfite + Adenosine 3',5'-bisphosphate (R02021, EC 1.8.4.8). Catalysed by phosphoadenosine phosphosulfate reductase: OOT55_05270.
4) Sulfite => Hydrogen sulfide. Hydrogen sulfide + 3 NADP+ + 3 H2O <=> Sulfite + 3 NADPH + 3 H+ (R00858, EC 1.8.1.2). Catalysed by sulfite reductase (NADPH) flavoprotein alpha-component: OOT55_10805; sulfite reductase (NADPH) hemoprotein beta-component: OOT55_06425, cysI (OOT55_10810).

[Further reactions]
Hydrogen sulfide => Sulfur. Hydrogen sulfide + 2 Ferricytochrome c <=> Sulfur + 2 Ferrocytochrome c + 2 H+ (R09499, EC 1.8.2.3). Catalysed by cytochrome subunit of sulfide dehydrogenase: OOT55_08125.

[Modules complete in this genome]
Assimilatory sulfate reduction, sulfate => H2S (M00176)
